One subsystem of AGORA2 Enterococcus gallinarum EG2, a genome-scale metabolic model of Enterococcus gallinarum EG2, version 2.01: 9 reactions and 9 genes.

1. 4-hydroxy-tetrahydrodipicolinate synthase
   L-Aspartate 4-semialdehyde + Pyruvate ⇌ 4-hydroxy-tetrahydrodipicolinate + H2O + H+  (cytosol)
   Genes: 565653.4.1565.peg or 565653.4.2515.peg or 565653.4.2601.peg

2. 4-hydroxy-tetrahydrodipicolinate reductase
   4-hydroxy-tetrahydrodipicolinate + H+ + NADH ⇌ H2O + NAD+ + 2,3,4,5-Tetrahydrodipicolinate  (cytosol)
   Genes: 565653.4.2514.peg

3. L,L-diaminopimelate aminotransferase (irreversible)
   L-glutamate + H2O + H+ + 2,3,4,5-Tetrahydrodipicolinate → LL-2,6-Diaminoheptanedioate + 2-Oxoglutarate  (cytosol)
   Genes: 565653.4.2513.peg

4. diaminopimelate epimerase, EC 5.1.1.7
   LL-2,6-Diaminoheptanedioate ⇌ meso-2,6-Diaminoheptanedioate  (cytosol)
   Genes: g.2381.peg.1551

5. Acetyl-L,L-diaminopimelate aminotransferase, EC 2.6.1.-
   2-Oxoglutarate + N6-Acetyl-LL-2,6-diaminoheptanedioate ⇌ N Acetyl L 2 amino 6 oxopimelate + L-glutamate  (cytosol)
   Genes: 565653.4.2516.peg

6. Dihydrodipicolinate reductase (NADPH), reversible, EC 1.3.1.26
   2,3-Dihydrodipicolinate + H+ + NADPH ⇌ NADP+ + 2,3,4,5-Tetrahydrodipicolinate  (cytosol)

7. Lysine biosynthesis AAA pathway 2/AcetylCoA to Lysine
   N2-Acetyl-L-aminoadipyl-delta-phosphate + NADPH → N2-Acetyl-L-aminoadipate semialdehyde + NADP+ + phosphate  (cytosol)
   Genes: g.2381.peg.1028

8. N-acetyl-L,L-diaminopimelate deacetylase irreversible
   H2O + N6-Acetyl-LL-2,6-diaminoheptanedioate → LL-2,6-Diaminoheptanedioate + Acetate  (cytosol)
   Genes: 565653.4.2518_17.peg

9. lysine decarboxylase, EC 4.1.1.18
   H+ + L-lysine → 1,5-Diaminopentane + CO2  (cytosol)

Genes: 565653.4.2513.peg, 565653.4.2514.peg, 565653.4.1565.peg, 565653.4.2515.peg, 565653.4.2601.peg, g.2381.peg.1028, 565653.4.2516.peg, 565653.4.2518_17.peg, g.2381.peg.1551

Subsystem: Lysine metabolism